AGORA2 Enterococcus faecalis ERV93: Methionine and cysteine metabolism
Organism: Enterococcus faecalis ERV93
19 reactions and 30 genes.

reaction | equation | compartment | EC | gene rule | PMID
5MTHCYST: Methyltransferase | 5 Methyltetrahydropteroyltri L glutamate + S-Adenosyl-L-homocysteine + H+ ⇌ S-Adenosyl-L-methionine + Tetrahydropteroyltri L glutamate | cytosol | 2.1.1.- | WP_002383670.1 | -
AMTH3A3CPT: S-adenosyl-L-methionine:S-adenosyl-L-methionine 3-amino-3-carboxypropyltransferase | 3 S-Adenosyl-L-methionine ⇌ 3 5-Methylthioadenosine + 4 H+ + Nicotianamine | cytosol | - | WP_002383912.1 or HMPREF1343_RS10895 | -
AHC: Adenosylhomocysteinase | S-Adenosyl-L-homocysteine + H2O ⇌ Adenosine + L-homocysteine | cytosol | 3.3.1.1 | WP_002383189.1 or HMPREF1343_RS17830 | -
CYSTS: Cystathionine Beta-Synthase | L-homocysteine + L-serine → L-cystathionine + H2O | cytosol | 4.2.1.22 | 1134800.3.1360_5.peg or 1134800.3.163_8.peg | -
CYSTGL: Cystathionine G-Lyase | L-cystathionine + H2O → 2-Oxobutanoate + L-cysteine + Ammonium | cytosol | 4.4.1.1 | HMPREF1343_RS04625 | -
SHSL4r: O-succinylhomoserine lyase (elimination), reversible | H2O + O-Succinyl-L-homoserine ⇌ 2-Oxobutanoate + H+ + Ammonium + Succinate | cytosol | 4.2.99.9 | WP_002416015.1 | -
SHSL1r: O-succinylhomoserine lyase reversible | L-cysteine + O-Succinyl-L-homoserine ⇌ L-cystathionine + H+ + Succinate | cytosol | 4.2.99.9 | WP_002416015.1 | -
CYSTL: cystathionine b-lyase | L-cystathionine + H2O → L-homocysteine + Ammonium + Pyruvate | cytosol | 4.4.1.8 | 1134800.3.2135_18.peg | -
SLBSL: 3-sulfolactate bisulfite-lyase | 3-Sulfolactate ⇌ H+ + Pyruvate + Sulfite | cytosol | - | WP_002358003.1 or HMPREF1343_RS12865 | -
CYSS3r: cysteine synthase (Thiosulfate) | O-Acetyl-L-serine + Reduced thioredoxin + thiosulfate(2-) ⇌ Acetate + L-cysteine + H+ + Sulfite + Oxidized thioredoxin | cytosol | 2.5.1.47 | HMPREF1343_RS10895 or WP_002383912.1 | -
CYSDS: Cysteine Desulfhydrase | L-cysteine + H2O → Hydrogen sulfide + Ammonium + Pyruvate | cytosol | 4.4.1.1 | HMPREF1343_RS04625 or (HMPREF1343_RS14960 or WP_010773431.1 or HMPREF1343_RS06320) | -
CYSS: cysteine synthase | O-Acetyl-L-serine + Hydrogen sulfide → Acetate + L-cysteine + H+ | cytosol | 2.5.1.47 | 1134800.3.1360_5.peg or 1134800.3.163_8.peg | -
METSOXR1r: L-methionine-S-oxide reductase, reversible | L-Methionine Sulfoxide + Reduced thioredoxin ⇌ H2O + L-methionine + Oxidized thioredoxin | cytosol | 1.8.4.13, 1.8.4.14 | HMPREF1343_RS10440 | -
METAT: Methionine Adenosyltransferase | ATP + H2O + L-methionine → S-Adenosyl-L-methionine + phosphate + Diphosphate | cytosol | 2.5.1.6 | HMPREF1343_RS18775 | -
AHCYSNS_r: S-adenosylhomocysteine nucleosidase reversible | S-Adenosyl-L-homocysteine + H2O ⇌ Adenine + S-Ribosyl-L-homocysteine | cytosol | 3.2.2.9 | HMPREF1343_RS05475 and HMPREF1343_RS05475 | -
RHCCE: S-ribosylhomocysteine cleavage enzyme | S-Ribosyl-L-homocysteine → 4,5-dihydroxy-2,3-pentanedione + L-homocysteine | cytosol | 4.4.1.21 | WP_002357960.1 or HMPREF1343_RS08915 | -
MCLOR: 3-Mercaptolactate:NAD+ Oxidoreductase | 3-Mercaptolactate + NAD+ ⇌ H+ + 3-mercaptopyruvate + NADH | cytosol | 1.1.1.27 | HMPREF1343_RS16010 or WP_002356251.1 or WP_002355458.1 or HMPREF1343_RS05145 | -
SERATi: Serine acetyltransferase (EC 2.3.1.30) | Acetyl-CoA + L-serine → O-Acetyl-L-serine + CoA | cytosol | 2.3.1.30 | 1134800.3.1757_3.peg or 1134800.3.2497_1.peg | -
r0060: L-Serine Ammonia-Lyase Ec:4.3.1.17 | L-serine → Ammonium + Pyruvate | cytosol | 4.3.1.17 | (HMPREF1343_RS16520 or HMPREF1343_RS04485) and (HMPREF1343_RS04480 or HMPREF1343_RS16515) | -

Genes: WP_002383670.1, WP_002383189.1, HMPREF1343_RS17830, HMPREF1343_RS05475, WP_002383912.1, HMPREF1343_RS10895, HMPREF1343_RS04625, HMPREF1343_RS14960, WP_010773431.1, HMPREF1343_RS06320, 1134800.3.1360_5.peg, 1134800.3.163_8.peg, 1134800.3.2135_18.peg, HMPREF1343_RS16010, WP_002356251.1, WP_002355458.1, HMPREF1343_RS05145, HMPREF1343_RS18775, HMPREF1343_RS10440, WP_002357960.1, HMPREF1343_RS08915, 1134800.3.1757_3.peg, 1134800.3.2497_1.peg, WP_002416015.1, WP_002358003.1, HMPREF1343_RS12865, HMPREF1343_RS16520, HMPREF1343_RS04485, HMPREF1343_RS04480, HMPREF1343_RS16515